# Cardiolipin Biosynthesis CL(18:1(11Z)/16:0/18:1(9Z)/18:0) (SMP0078626, PW079642)

Organism: Bos taurus
Category: Metabolite Pathway / Metabolic
Propagated by homology from SMP0028428

## Description
Cardiolipin (CL) is an important component of the inner mitochondrial membrane where it constitutes about 20% of the total lipid composition. It is essential for the optimal function of numerous enzymes that are involved in mitochondrial energy metabolism. (Wikipedia) Cardiolipin biosynthesis occurs mainly in the mitochondria, but there also exists an alternative synthesis route for CDP-diacylglycerol that takes place in the endoplasmic reticulum. This second route may supplement this pathway. All membrane-localized enzymes are coloured dark green in the image. First, dihydroxyacetone phosphate (or glycerone phosphate) from glycolysis is used by the cytosolic enzyme glycerol-3-phosphate dehydrogenase [NAD(+)] to synthesize sn-glycerol 3-phosphate. Second, the mitochondrial outer membrane enzyme glycerol-3-phosphate acyltransferase esterifies an acyl-group to the sn-1 position of sn-glycerol 3-phosphate to form 1-acyl-sn-glycerol 3-phosphate (lysophosphatidic acid or LPA). Third, the enzyme 1-acyl-sn-glycerol-3-phosphate acyltransferase converts LPA into phosphatidic acid (PA or 1,2-diacyl-sn-glycerol 3-phosphate) by esterifying an acyl-group to the sn-2 position of the glycerol backbone. PA is then transferred to the inner mitochondrial membrane to continue cardiolipin synthesis. Fourth, magnesium-dependent phosphatidate cytidylyltransferase catalyzes the conversion of PA into CDP-diacylglycerol. Fifth, CDP-diacylglycerol--glycerol-3-phosphate 3-phosphatidyltransferase synthesizes phosphatidylglycerophosphate (PGP). Sixth, phosphatidylglycerophosphatase and protein-tyrosine phosphatase dephosphorylates PGP to form phosphatidylglycerol (PG). Last, cardiolipin synthase catalyzes the synthesis of cardiolipin by transferring a phosphatidyl group from a second CDP-diacylglycerol to PG. It requires a divalent metal cation cofactor.

## Proteins
Glycerol-3-phosphate dehydrogenase [NAD(+)], cytoplasmic (GPD1, Q5EA88); Phosphatidate cytidylyltransferase 2 (CDS2, A0JNC1); Dihydroxyacetone phosphate acyltransferase (GNPAT, A4IF87); CDP-diacylglycerol--glycerol-3-phosphate 3-phosphatidyltransferase, mitochondrial (PGS1, Q2KJ28); CRLS1 protein (CRLS1, A5PJS7); Protein tyrosine phosphatase, mitochondrial 1 (PTPMT1, Q2NKZ7); 1-acyl-sn-glycerol-3-phosphate acyltransferase delta (AGPAT4, Q5E9R2)

## Metabolites
CDP-DG(18:1(11Z)/16:0); CDP-DG(18:1(9Z)/18:0); CL(18:1(11Z)/16:0/18:1(9Z)/18:0); Coenzyme A; Cytidine monophosphate; Cytidine triphosphate; Dihydroxyacetone phosphate; Glycerol 3-phosphate; Hydrogen Ion; LPA(18:1(11Z)/0:0); NAD; NADH; PA(18:1(11Z)/16:0); PG(18:1(11Z)/16:0); PGP(18:1(11Z)/16:0); Palmityl-CoA; Phosphate; Pyrophosphate; Water; cis-Vaccenoyl-CoA

## Reactions and transport
1. NADH + Dihydroxyacetone phosphate + Hydrogen Ion => NAD + Glycerol 3-phosphate; enzyme: Glycerol-3-phosphate dehydrogenase [NAD(+)], cytoplasmic (GPD1)
2. Glycerol 3-phosphate + cis-Vaccenoyl-CoA => Coenzyme A + LPA(18:1(11Z)/0:0); enzyme: Dihydroxyacetone phosphate acyltransferase (GNPAT)
3. Palmityl-CoA + LPA(18:1(11Z)/0:0) => Coenzyme A + PA(18:1(11Z)/16:0); enzyme: 1-acyl-sn-glycerol-3-phosphate acyltransferase delta (AGPAT4)
4. Transport: PA(18:1(11Z)/16:0) [Mitochondrial Outer Membrane] => PA(18:1(11Z)/16:0) [Mitochondrial Inner Membrane]
5. Cytidine triphosphate + PA(18:1(11Z)/16:0) => CDP-DG(18:1(11Z)/16:0) + Pyrophosphate; enzyme: Phosphatidate cytidylyltransferase 2 (CDS2); EC 2.7.7.41
6. CDP-DG(18:1(11Z)/16:0) + Glycerol 3-phosphate => Cytidine monophosphate + PGP(18:1(11Z)/16:0); enzyme: CDP-diacylglycerol--glycerol-3-phosphate 3-phosphatidyltransferase, mitochondrial (PGS1); EC 2.7.8.5
7. Water + PGP(18:1(11Z)/16:0) => PG(18:1(11Z)/16:0) + Phosphate; enzyme: Protein tyrosine phosphatase, mitochondrial 1 (PTPMT1)
8. PG(18:1(11Z)/16:0) + CDP-DG(18:1(9Z)/18:0) => Cytidine monophosphate + CL(18:1(11Z)/16:0/18:1(9Z)/18:0); enzyme: CRLS1 protein (CRLS1)

## Linked pathways
Glycolysis via Dihydroxyacetone phosphate

## References
PMID 22409430, PMID 16305752, PMID 19393038